Glycerolipid metabolism in Sulfuritalea hydrogenivorans sk43H
Subsystem of KBase model GCF_000828635.1, a genome-scale metabolic model of Sulfuritalea hydrogenivorans sk43H. It holds 3 reactions and 8 genes.
The model file names no subsystems; reactions are grouped by the subsystem or pathway that their identifiers have in BiGG, VMH, KEGG or MetaCyc, so a group may be only a fragment of its pathway.

1. ATP:glycerol 3-phosphotransferase (rxn00615_c0), EC 2.7.1.30
   ATP + Glycerol ⇌ ADP + H+ + Glycerol-3-phosphate  (cytosol)
   Genes: SUTH_RS13955

2. Glycerol:NAD+ oxidoreductase (rxn00763_c0), EC 1.1.1.-, 1.1.1.1, 1.1.1.21
   NAD + Glycerol ⇌ NADH + H+ + D-Glyceraldehyde  (cytosol)
   Genes: SUTH_RS08220 and SUTH_RS12995 and SUTH_RS00390 and SUTH_RS14860 and SUTH_RS11655

3. D-Glyceraldehyde:NAD+ oxidoreductase (rxn01286_c0), EC 1.2.1.3
   H2O + NAD + D-Glyceraldehyde → NADH + 2 H+ + Glycerate  (cytosol)
   Genes: SUTH_RS13010 and SUTH_RS05840

Genes: SUTH_RS13955, SUTH_RS08220, SUTH_RS12995, SUTH_RS00390, SUTH_RS14860, SUTH_RS11655, SUTH_RS13010, SUTH_RS05840